Pathway: Biofilm formation - Pseudomonas aeruginosa - Pseudomonas sp. HN11
KEGG pathway pshn02025
Organism: Pseudomonas sp. HN11 (Prokaryotes > Bacteria > other Gammaproteobacteria > Pseudomonas)
Derived from the reference map by orthology, which does not show that the pathway is active here.
Only part of this genome's gene assignments is listed here.
Class: Cellular Processes > Cellular community - prokaryotes

[Interactions and regulation (reference wiring, genes placed by orthology)]
- csrA represses expression of tssC.

[Genes]
- trpE (LVW35_25915): anthranilate synthase component I [K01657; EC 4.1.3.27]
- pilG (LVW35_26890): twitching motility two-component system response regulator PilG [K02657]
- csrA (LVW35_18860): carbon storage regulator [K03563]
- crp (LVW35_25890): CRP/FNR family transcriptional regulator, cyclic AMP receptor protein [K10914]
- tssC (LVW35_12870): type VI secretion system protein ImpC [K11900]
- tssC (LVW35_28295): type VI secretion system protein ImpC [K11900]
